One subsystem of P3_E10 (Mvgnu/glyclact), a genome-scale metabolic model of an organism or community that the file does not name: 3 reactions and 3 genes.
The model file names no subsystems; reactions are grouped by the subsystem or pathway that their identifiers have in BiGG, VMH, KEGG or MetaCyc, so a group may be only a fragment of its pathway.

1. GDPDPKE
   ATP + GTP + 6 H+ → AMP + PppGpp  (cytosol)
   Genes: CIOKGNMK_02375

2. PPGPPDPE
   H2O + PppGpp → GTP + 7 H+ + Diphosphate  (cytosol)
   Genes: CIOKGNMK_02375

3. Ribosylpyrimidine nucleosidase, EC 3.2.2.1, 3.2.2.8
   Guanosine + H2O → Guanine + D-Ribose  (cytosol)
   Genes: CIOKGNMK_01932 or CIOKGNMK_04533
   Rhea 30771, 30772; KEGG R01677; MetaNetX MNXR100392

Subsystem: Purine metabolism